Vitamin B6 metabolism in Xanthomonas campestris pv. campestris str. ATCC 33913
Subsystem of Xanthomonas_campestris_pv._campestris_str._ATCC_33913_SEED_model (yw595/SEED), a genome-scale metabolic model of Xanthomonas campestris pv. campestris str. ATCC 33913. It holds 12 reactions and 8 genes.
The model file names no subsystems; reactions are grouped by the subsystem or pathway that their identifiers have in BiGG, VMH, KEGG or MetaCyc, so a group may be only a fragment of its pathway.

reaction | equation | compartment | EC | gene rule | PMID
ATP:pyridoxal 5'-phosphotransferase | ATP + Pyridoxal ⇌ ADP + Pyridoxal phosphate | cytosol | 2.7.1.35 | peg.1581 | -
D-erythrose 4-phosphate:NAD+ oxidoreductase | H2O + NAD + D-Erythrose4-phosphate ⇌ NADH + 2 H+ + 4-Phosphoerythronate | cytosol | 1.2.1.72 | peg.3410 | -
ATP:pyridoxal 5'-phosphotransferase | ATP + PM ⇌ ADP + Pyridoxamine phosphate | cytosol | 2.7.1.35 | peg.1581 | -
Pyridoxamine-5'-phosphate:oxygen oxidoreductase (deaminating) | H2O + O2 + Pyridoxamine phosphate → NH3 + Pyridoxal phosphate + H2O2 | cytosol | 1.4.3.5 | peg.3039 | -
ATP:pyridoxal 5'-phosphotransferase | ATP + Pyridoxol ⇌ ADP + Pyridoxine phosphate | cytosol | 2.7.1.-, 2.7.1.35 | peg.1581 | -
Pyridoxine 5-phosphate:oxygen oxidoreductase (deaminating) | O2 + Pyridoxine phosphate → Pyridoxal phosphate + H2O2 | cytosol | 1.4.3.5 | peg.3039 | -
O-Phospho-4-hydroxy-L-threonine:2-oxoglutarate aminotransferase | 2-Oxoglutarate + 4-(Phosphonooxy)-threonine ⇌ L-Glutamate + 2-Oxo-3-hydroxy-4-phosphobutanoate | cytosol | 2.6.1.52 | peg.1702 | -
O-Phospho-4-hydroxy-L-threonine phospho-lyase (adding water) | H2O + 4-(Phosphonooxy)-threonine → Phosphate + H+ + 4-Hydroxy-L-threonine | cytosol | 4.2.3.1 | peg.1923 | -
NAD-dependent threonine 4-phosphate dehydrogenase | NAD + 4-(Phosphonooxy)-threonine ⇌ NADH + H+ + 2-Amino-3-oxo-4-phosphonooxybutyrate | cytosol | 1.1.1.262 | peg.862 | -
rxn05116 | H+ + 2-Amino-3-oxo-4-phosphonooxybutyrate → CO2 + 3-Amino-2-oxopropyl phosphate | cytosol | - | none (spontaneous) | -
pyridoxine 5'-phosphate synthase | 1-deoxy-D-xylulose5-phosphate + 3-Amino-2-oxopropyl phosphate → 2 H2O + Phosphate + 2 H+ + Pyridoxine phosphate | cytosol | 2.6.99.2 | peg.12 | -
rxn05144 | L-Glutamine + Glyceraldehyde3-phosphate + D-Ribulose5-phosphate → 3 H2O + Phosphate + Pyridoxal phosphate + L-Glutamate + 2 H+ | cytosol | - | AUTOCOMPLETION | -